# Cardiolipin Biosynthesis CL(12:0/17:0/18:0/25:0) (SMP0190905, PW192597)

Organism: Homo sapiens
Category: Metabolite Pathway / Metabolic

## Description
Cardiolipin (CL) is an important component of the inner mitochondrial membrane where it constitutes about 20% of the total lipid composition. It is essential for the optimal function of numerous enzymes that are involved in mitochondrial energy metabolism (Wikipedia). Cardiolipin biosynthesis occurs mainly in the mitochondria, but there also exists an alternative synthesis route for CDP-diacylglycerol that takes place in the endoplasmic reticulum. This second route may supplement this pathway. All membrane-localized enzymes are coloured dark green in the image. First, dihydroxyacetone phosphate (or glycerone phosphate) from glycolysis is used by the cytosolic enzyme glycerol-3-phosphate dehydrogenase [NAD(+)] to synthesize sn-glycerol 3-phosphate. Second, the mitochondrial outer membrane enzyme glycerol-3-phosphate acyltransferase esterifies an acyl-group to the sn-1 position of sn-glycerol 3-phosphate to form 1-acyl-sn-glycerol 3-phosphate (lysophosphatidic acid or LPA). Third, the enzyme 1-acyl-sn-glycerol-3-phosphate acyltransferase converts LPA into phosphatidic acid (PA or 1,2-diacyl-sn-glycerol 3-phosphate) by esterifying an acyl-group to the sn-2 position of the glycerol backbone. PA is then transferred to the inner mitochondrial membrane to continue cardiolipin synthesis. Fourth, magnesium-dependent phosphatidate cytidylyltransferase catalyzes the conversion of PA into CDP-diacylglycerol. Fifth, CDP-diacylglycerol--glycerol-3-phosphate 3-phosphatidyltransferase synthesizes phosphatidylglycerophosphate (PGP). Sixth, phosphatidylglycerophosphatase and protein-tyrosine phosphatase dephosphorylates PGP to form phosphatidylglycerol (PG). Last, cardiolipin synthase catalyzes the synthesis of cardiolipin by transferring a phosphatidyl group from a second CDP-diacylglycerol to PG. It requires a divalent metal cation cofactor.

## Reactions among these elements
1. Dihydroxyacetone phosphate + NADH => Glycerol 3-phosphate + NAD; enzyme: Glycerol-3-phosphate dehydrogenase [NAD(+)], cytoplasmic (GPD1)
2. Lauroyl-CoA + Glycerol 3-phosphate => Coenzyme A + LysoPA(12:0/0:0); enzyme: Glycerol-3-phosphate acyltransferase (GPAM), glycerol-3-phosphate acyltransferase

## Proteins
Glycerol-3-phosphate dehydrogenase [NAD(+)], cytoplasmic (GPD1, P21695); 1-Acyl-sn-glycerol-3-phosphate acyltransferase epsilon (AGPAT5, Q9NUQ2); Phosphatidate cytidylyltransferase 2 (CDS2, O95674); CDP-diacylglycerol--glycerol-3-phosphate 3-phosphatidyltransferase, mitochondrial (PGS1, Q32NB8); Phosphatidylglycerophosphatase and protein-tyrosine phosphatase 1 (PTPMT1, Q8WUK0); Cardiolipin synthase (CRLS1, Q9UJA2); Glycerol-3-phosphate acyltransferase

## Genes in the diagram
GPAM

## Metabolites
CDP-DG(18:0/25:0); Coenzyme A; Cytidine monophosphate; Cytidine triphosphate; Dihydroxyacetone phosphate; Glycerol 3-phosphate; Heptadecanoyl-CoA; Hydrogen Ion; Lauroyl-CoA; LysoPA(12:0/0:0); NAD; NADH; PG(16:0/16:0); Phosphate; Pyrophosphate; Water

## References
PMID 16678169, PMID 21173190, PMID 22409430, PMID 16460752, PMID 24549054, PMID 7772607, PMID 14702039, PMID 17974005